Exchange and demand reactions in an organism or community that the file does not name
Subsystem of Genome-scale metabolic model of Lipomyces starkeyi (LabFisUFV/lista-GEM), a genome-scale metabolic model of an organism or community that the file does not name. It holds 152 reactions.

Boundary reactions, extracellular, leaves the system: (1->3)-beta-D-glucan; (R)-carnitine; (R)-lactate; (R)-mevalonate; (R)-pantothenate; (R,R)-2,3-butanediol; (S)-3-methyl-2-oxopentanoate; (S)-lactate; (S)-malate; 1-(sn-glycero-3-phospho)-1D-myo-inositol; 2'-deoxyadenosine; 2'-deoxyinosine; 2-isopropylmalate; 2-methylbutanal; 2-methylbutanol; 2-oxoglutarate; 2-phenylethanol; 3-methylbutanal; 4-aminobenzoate; 5-aminolevulinate; 5-formyltetrahydrofolic acid; 7,8-diaminononanoate; 8-amino-7-oxononanoate; 9H-xanthine; acetaldehyde; acetate; adenine; adenosine 3',5'-bismonophosphate; adenosine; allantoate; allantoin; trehalose; alpha-D-glucosamine 6-phosphate; biotin; carbon dioxide; choline; citrate; cytidine; cytosine; D-arabinose; D-fructose; D-galactose; D-galacturonate; D-glucitol; D-mannose; D-ribose; D-xylose; decanoate; dTTP; episterol; ergosterol; ethanol; ethanolamine; ethyl acetate; fecosterol; FMN; formate; gamma-aminobutyrate; glutathione disulfide; glutathione; glycerol; L-glycine; glycolaldehyde; glyoxylate; guanine; guanosine; hypoxanthine; indol-3-ylacetaldehyde; inosine; isoamyl acetate; isoamylol; isobutanol; isobutyl acetate; isobutyraldehyde; L-alanine; L-arabinitol; L-arabinose; L-arginine; L-asparagine; L-aspartate; L-cysteine; L-glucitol; L-glutamate; L-glutamine; L-histidine; L-homoserine; L-isoleucine; L-leucine; L-lysine; L-methionine; L-phenylalanine; L-proline; L-serine; L-sorbose; L-threonine; L-tryptophan; L-tyrosine; L-valine; lanosterol; maltose; myo-inositol; nicotinate; NMN; ornithine; oxaloacetate; palmitate; palmitoleate; pectin; phenylacetaldehyde; putrescine; pyridoxine; pyruvate; riboflavin; S-adenosyl-L-methionine; S-methyl-L-methionine; sn-glycero-3-phosphocholine; spermidine; spermine; stearate; succinate; sucrose; sulphite; taurine; TDP; thiamine; TMP; tryptophol; uracil; urea; uridine; xylitol; zymosterol; 14-demethyllanosterol; ergosta-5,7,22,24(28)-tetraen-3beta-ol; butyrate; hexanoate; oleate; raffinose; melibiose.

Boundary reactions, extracellular, both ways: ammonium; D-glucose; H+; iron(2+); oxygen; phosphate; potassium; sodium; sulphate; H2O.

Boundary reactions, cytoplasm, leaves the system: biomass.

Boundary reactions, cytoplasm, closed by default: lipid backbone; lipid chain.